EMBL GEMs Bacillus atrophaeus SRCM101359: Glycolysis / Gluconeogenesis
Organism: Bacillus atrophaeus SRCM101359
20 reactions and 28 genes.
The model file names no subsystems; reactions are grouped by the subsystem or pathway that their identifiers have in BiGG, VMH, KEGG or MetaCyc, so a group may be only a fragment of its pathway.

1. Alcohol dehydrogenase (ethanol, NADP), EC 1.1.1.1, 1.1.1.184, 1.1.1.2
   Ethanol + NADP+ ⇌ Acetaldehyde + H+ + NADPH  (cytosol)
   Genes: WP_088116781.1

2. Enolase, EC 4.2.1.11
   D-Glycerate 2-phosphate ⇌ H2O + Phosphoenolpyruvate  (cytosol)
   Genes: eno

3. Pyruvate kinase, EC 2.7.1.40
   ADP + H+ + Phosphoenolpyruvate → ATP + Pyruvate  (cytosol)
   Genes: WP_003325106.1

4. L-lactate dehydrogenase, EC 1.1.1.27
   L-Lactate + NAD+ ⇌ H+ + NADH + Pyruvate  (cytosol)
   Genes: WP_010787568.1

5. Pyruvate dehydrogenase, EC 2.3.1.12
   CoA + NAD+ + Pyruvate → Acetyl-CoA + CO2 + NADH  (cytosol)
   Genes: pdhB and pdhA and WP_088117096.1 and WP_088117097.1

6. Phosphoenolpyruvate synthase, EC 2.7.9.2
   ATP + H2O + Pyruvate → AMP + 2 H+ + Phosphoenolpyruvate + Phosphate  (cytosol)
   Genes: WP_088118055.1

7. Glycine-cleavage complex, EC 1.8.1.4
   NAD+ + Dihydrolipolprotein → H+ + NADH + Lipoylprotein  (cytosol)

8. Phosphoglycerate mutase, EC 5.4.2.12
   D-Glycerate 2-phosphate ⇌ 3-Phospho-D-glycerate  (cytosol)
   Genes: gltC or AAHT65_RS12470

9. Fructose-bisphosphate aldolase, EC 4.1.2.13
   D-Fructose 1,6-bisphosphate ⇌ Dihydroxyacetone phosphate + Glyceraldehyde 3-phosphate  (cytosol)
   Genes: AAHT65_RS04435 or WP_088118321.1

10. Triose-phosphate isomerase, EC 5.3.1.1
   Dihydroxyacetone phosphate ⇌ Glyceraldehyde 3-phosphate  (cytosol)
   Genes: WP_088117994.1

11. Glyceraldehyde-3-phosphate dehydrogenase, EC 1.2.1.59
   Glyceraldehyde 3-phosphate + NAD+ + Phosphate ⇌ 3-Phospho-D-glyceroyl phosphate + H+ + NADH  (cytosol)
   Genes: gap

12. Glyceraldehyde-3-phosphate dehydrogenase (NAD(P)+) (phosphorylating), EC 1.2.1.59
   3-Phospho-D-glyceroyl phosphate + H+ + NADPH → Glyceraldehyde 3-phosphate + NADP+ + Phosphate  (cytosol)
   Genes: AAHT65_RS00135

13. Fructose-bisphosphatase, EC 3.1.3.11
   D-Fructose 1,6-bisphosphate + H2O → D-Fructose 6-phosphate + Phosphate  (cytosol)
   Genes: WP_003326528.1 or WP_088118355.1

14. Phosphofructokinase, EC 2.7.1.11
   ATP + D-Fructose 6-phosphate → ADP + D-Fructose 1,6-bisphosphate + H+  (cytosol)
   Genes: pfkA

15. Glucose-6-phosphate isomerase, EC 5.3.1.9
   D-Glucose 6-phosphate ⇌ D-Fructose 6-phosphate  (cytosol)
   Genes: AAHT65_RS01490

16. Glucose-6-phosphate phosphatase, EC 3.1.3.9
   D-Glucose 6-phosphate + H2O → D-Glucose + Phosphate  (cytosol)
   Genes: AAHT65_RS12195

17. Hexokinase (D-glucose:ATP), EC 2.7.1.2
   ATP + D-Glucose → ADP + D-Glucose 6-phosphate + H+  (cytosol)
   Genes: WP_088117582.1

18. Glycogen phosphorylase
   Glycogen + Phosphate → D-Glucose 1-phosphate  (cytosol)
   Genes: WP_088117832.1

19. Glucose-1-phosphate adenylyltransferase, EC 2.7.7.27
   ATP + D-Glucose 1-phosphate + H+ → ADPglucose + Diphosphate  (cytosol)
   Genes: WP_088117291.1 or glgD or WP_088117835.1

20. Glycogen synthase (ADPGlc), EC 2.4.1.21
   ADPglucose → ADP + Glycogen + H+  (cytosol)
   Genes: WP_088117463.1 or WP_088117833.1

Genes: WP_088116781.1, eno, AAHT65_RS04435, WP_088118321.1, WP_003326528.1, WP_088118355.1, AAHT65_RS12195, gap, AAHT65_RS00135, WP_088117832.1, WP_088117463.1, WP_088117833.1, WP_088117291.1, glgD, WP_088117835.1, WP_088117582.1, WP_010787568.1, pdhB, pdhA, WP_088117096.1, WP_088117097.1, pfkA, AAHT65_RS01490, gltC, AAHT65_RS12470, WP_088118055.1, WP_003325106.1, WP_088117994.1